Pathway: Biosynthesis of siderophore group nonribosomal peptides - Dactylosporangium vinaceum NRRL B-16293
KEGG pathway dmat01053
Organism: Dactylosporangium vinaceum NRRL B-16293 (Prokaryotes > Bacteria > Actinomycetota > Dactylosporangium)
Projected from a reference pathway through KEGG orthologs, so not all of it need apply to this organism.
Class: Metabolism > Metabolism of terpenoids and polyketides

Reactions:
  2,3-Dihydroxybenzoate => Enterochelin. 6 ATP + 3 2,3-Dihydroxybenzoate + 3 L-Serine <=> Enterochelin + 6 AMP + 6 Diphosphate (R07644, EC 6.3.2.14). Catalysed by enterobactin synthetase component D / holo-[acyl-carrier protein] synthase: Dmats_26180.
